Pentose phosphate pathway in an organism or community that the file does not name
Subsystem of Model Exported from COBRA Toolbox (emilpaulitz/PCM), a genome-scale metabolic model of an organism or community that the file does not name. It holds 10 reactions and 4 genes.

reaction | equation | compartment | EC | gene rule | PMID
6-Phosphogluconolactonase | H2O, water + Glucono-delta-lactone-6-phosphate + 0.00244443 prot_G01335 -> H+, proton + 6-Phospho-D-gluconate | chloroplast | 3.1.1.31 | ATSah_0_5G31020 | -
ATP:D-fructose-6-phosphate 1-phosphotransferase | Adenosine 5-triphosphate + H+, proton + D-Fructose 6-phosphate + 0.447199 prot_G00619 -> Adenosine 5-diphosphate + Fructose 1,6-bisphosphate | chloroplast | 2.7.1.11 | ATSah_0_2G23520 | -
ATP:D-fructose-6-phosphate 1-phosphotransferase | Adenosine 5-triphosphate + H+, proton + D-Fructose 6-phosphate + 0.226574 prot_G01478 -> Adenosine 5-diphosphate + Fructose 1,6-bisphosphate | chloroplast | 2.7.1.11 | ATSah_0_5G59770 | -
D-Ribose 1,5-phosphomutase (reversible) | 2 H+, proton + D-Ribose 5-phosphate + 0.0474518 prot_Q9SCY0 -> alpha-D-Ribose 1-phosphate | chloroplast | 5.4.2.2 | At5g51820 | -
D-Ribose 1,5-phosphomutase | alpha-D-Ribose 1-phosphate + 0.0474518 prot_Q9SCY0 -> 2 H+, proton + D-Ribose 5-phosphate | chloroplast | 5.4.2.2 | At5g51820 | -
D-glyceraldehyde 3-phosphate:NADP+ oxidoreductase | H2O, water + Nicotinamide adenine dinucleotide phosphate + Glyceraldehyde 3-phosphate + 0.447002 prot_standard -> Nicotinamide adenine dinucleotide phosphate - reduced + 2 H+, proton + 3-Phosphoglycerate | chloroplast | 1.2.1.9, 1.2.1.90 | - | -
beta-D-glucose:NAD+ 1-oxoreductase | beta-D-Glucose + Nicotinamide adenine dinucleotide + 0.447002 prot_standard -> Nicotinamide adenine dinucleotide - reduced + H+, proton + D-Glucono-1,5-lactone | chloroplast | 1.1.1.47 | - | -
D-glucono-1,5-lactone lactonohydrolase | H2O, water + D-Glucono-1,5-lactone + 0.447002 prot_standard -> D-Gluconic acid | chloroplast | 3.1.1.17 | - | -
ATP:D-gluconate 6-phosphotransferase | Adenosine 5-triphosphate + D-Gluconic acid + 0.447002 prot_standard -> Adenosine 5-diphosphate + 2 H+, proton + 6-Phospho-D-gluconate | chloroplast | 2.7.1.12 | - | -
beta-D-glucose:NADP+ 1-oxoreductase | Nicotinamide adenine dinucleotide phosphate + beta-D-Glucose + 0.447002 prot_standard -> Nicotinamide adenine dinucleotide phosphate - reduced + H+, proton + D-Glucono-1,5-lactone | chloroplast | 1.1.1.47 | - | -